One subsystem of metaCycRxns (SysBioChalmers/RAVEN), a genome-scale metabolic model of an organism or community that the file does not name: 6 reactions.

reaction | equation | compartment | EC | gene rule | PMID
L-glutamate 5-semialdehyde dehydratase (spontaneous) | 1-Pyrroline-5-carboxylate + H+ + H2O <-> L-Glutamate5-semialdehyde | several | - | - | -
Ornithine--oxo-glutarate aminotransferase | 2-Oxoglutarate + Ornithine <-> L-Glutamate + L-Glutamate5-semialdehyde | several | 2.6.1.13 | - | -
L-Arginine iminohydrolase | L-Arginine + H2O <-> NH3 + Citrulline | several | 3.5.3.6 | - | -
L-Citrulline N5-carbamoyldihydrolase | Citrulline + 2 H+ + H2O -> NH3 + CO2 + Ornithine | several | 3.5.1.20 | - | -
Carbamoyl-phosphate:L-ornithine carbamoyltransferase | Carbamoylphosphate + Ornithine <-> Citrulline + H+ + Phosphate | several | 2.1.3.3 | - | -
L-Proline:NAD+ 5-oxidoreductase | 1-Pyrroline-5-carboxylate + NADH-P-OR-NOP + 2 H+ -> NAD(P)+ + L-Proline | several | 1.5.1.2 | - | -

Subsystem: L-proline biosynthesis II (from arginine)